# Metabolic pathways - Sphingomonas lacunae (part 1 of 7)
KEGG pathway slan01100
Organism: Sphingomonas lacunae (Prokaryotes > Bacteria > Alphaproteobacteria > Sphingomonas)
Genes are placed on KEGG's reference pathway by orthology. The organism may not use every step.
Class: Pathway map

[Fatty acid biosynthesis, elongation (module M00083, complete in this genome)]
1) Acetyl-[acyl-carrier protein] + Malonyl-[acyl-carrier protein] <=> Acetoacetyl-[acp]. Acetyl-[acyl-carrier protein] + Malonyl-[acyl-carrier protein] <=> Acetoacetyl-[acp] + CO2 + Acyl-carrier protein (R04355, EC 2.3.1.179). Catalysed by 3-oxoacyl-[acyl-carrier-protein] synthase II: fabF (GV829_12900).
2) Acetoacetyl-[acp] <=> (3R)-3-Hydroxybutanoyl-[acyl-carrier protein]. (3R)-3-Hydroxybutanoyl-[acyl-carrier protein] + NADP+ <=> Acetoacetyl-[acp] + NADPH + H+ (R04533, EC 1.1.1.100). Catalysed by 3-oxoacyl-[acyl-carrier protein] reductase: GV829_01705, GV829_01945, GV829_02175, GV829_02180, GV829_02190, GV829_11615, fabG (GV829_12915), GV829_13930.
3) (3R)-3-Hydroxybutanoyl-[acyl-carrier protein] <=> But-2-enoyl-[acyl-carrier protein]. (3R)-3-Hydroxybutanoyl-[acyl-carrier protein] <=> But-2-enoyl-[acyl-carrier protein] + H2O (R04428, EC 4.2.1.59). Catalysed by 3-hydroxyacyl-[acyl-carrier-protein] dehydratase: fabZ (GV829_12520).
4) But-2-enoyl-[acyl-carrier protein] <=> Butyryl-[acp]. Butyryl-[acp] + NAD+ <=> But-2-enoyl-[acyl-carrier protein] + NADH + H+ (R04429, EC 1.3.1.9). Catalysed by enoyl-[acyl-carrier protein] reductase I: GV829_02620; enoyl-[acyl-carrier protein] reductase II: GV829_00895, GV829_11805. Alternatively: Butyryl-[acp] + NADP+ <=> But-2-enoyl-[acyl-carrier protein] + NADPH + H+ (R04430, EC 1.3.1.10). Catalysed by enoyl-[acyl-carrier protein] reductase I: GV829_02620.
5) Butyryl-[acp] + Malonyl-[acyl-carrier protein] <=> 3-Oxohexanoyl-[acp]. Butyryl-[acp] + Malonyl-[acyl-carrier protein] <=> 3-Oxohexanoyl-[acp] + CO2 + Acyl-carrier protein (R04952, EC 2.3.1.179). Catalysed by 3-oxoacyl-[acyl-carrier-protein] synthase II: fabF.
6) 3-Oxohexanoyl-[acp] <=> (3R)-3-Hydroxyhexanoyl-[acyl-carrier protein]. (3R)-3-Hydroxyhexanoyl-[acyl-carrier protein] + NADP+ <=> 3-Oxohexanoyl-[acp] + NADPH + H+ (R04953, EC 1.1.1.100). Catalysed by 3-oxoacyl-[acyl-carrier protein] reductase: GV829_01705, GV829_01945, GV829_02175, GV829_02180, GV829_02190, GV829_11615, fabG, GV829_13930.
7) (3R)-3-Hydroxyhexanoyl-[acyl-carrier protein] <=> trans-Hex-2-enoyl-[acp]. (3R)-3-Hydroxyhexanoyl-[acyl-carrier protein] <=> trans-Hex-2-enoyl-[acp] + H2O (R04954, EC 4.2.1.59). Catalysed by 3-hydroxyacyl-[acyl-carrier-protein] dehydratase: fabZ.
8) trans-Hex-2-enoyl-[acp] <=> Hexanoyl-[acp]. Hexanoyl-[acp] + NAD+ <=> trans-Hex-2-enoyl-[acp] + NADH + H+ (R04955, EC 1.3.1.9). Catalysed by enoyl-[acyl-carrier protein] reductase I: GV829_02620; enoyl-[acyl-carrier protein] reductase II: GV829_00895, GV829_11805. Alternatively: Hexanoyl-[acp] + NADP+ <=> trans-Hex-2-enoyl-[acp] + NADPH + H+ (R04956, EC 1.3.1.10). Catalysed by enoyl-[acyl-carrier protein] reductase I: GV829_02620.
9) Hexanoyl-[acp] + Malonyl-[acyl-carrier protein] <=> 3-Oxooctanoyl-[acp]. Hexanoyl-[acp] + Malonyl-[acyl-carrier protein] <=> 3-Oxooctanoyl-[acp] + CO2 + Acyl-carrier protein (R04957, EC 2.3.1.179). Catalysed by 3-oxoacyl-[acyl-carrier-protein] synthase II: fabF.
10) 3-Oxooctanoyl-[acp] <=> (3R)-3-Hydroxyoctanoyl-[acyl-carrier protein]. (3R)-3-Hydroxyoctanoyl-[acyl-carrier protein] + NADP+ <=> 3-Oxooctanoyl-[acp] + NADPH + H+ (R04536, EC 1.1.1.100). Catalysed by 3-oxoacyl-[acyl-carrier protein] reductase: GV829_01705, GV829_01945, GV829_02175, GV829_02180, GV829_02190, GV829_11615, fabG, GV829_13930.
11) (3R)-3-Hydroxyoctanoyl-[acyl-carrier protein] <=> trans-Oct-2-enoyl-[acp]. (3R)-3-Hydroxyoctanoyl-[acyl-carrier protein] <=> trans-Oct-2-enoyl-[acp] + H2O (R04537, EC 4.2.1.59). Catalysed by 3-hydroxyacyl-[acyl-carrier-protein] dehydratase: fabZ.
12) trans-Oct-2-enoyl-[acp] <=> Octanoyl-[acp]. Octanoyl-[acp] + NAD+ <=> trans-Oct-2-enoyl-[acp] + NADH + H+ (R04958, EC 1.3.1.9). Catalysed by enoyl-[acyl-carrier protein] reductase I: GV829_02620; enoyl-[acyl-carrier protein] reductase II: GV829_00895, GV829_11805. Alternatively: Octanoyl-[acp] + NADP+ <=> trans-Oct-2-enoyl-[acp] + NADPH + H+ (R04959, EC 1.3.1.10). Catalysed by enoyl-[acyl-carrier protein] reductase I: GV829_02620.
13) Octanoyl-[acp] + Malonyl-[acyl-carrier protein] <=> 3-Oxodecanoyl-[acp]. Octanoyl-[acp] + Malonyl-[acyl-carrier protein] <=> 3-Oxodecanoyl-[acp] + CO2 + Acyl-carrier protein (R04960, EC 2.3.1.179). Catalysed by 3-oxoacyl-[acyl-carrier-protein] synthase II: fabF.
14) 3-Oxodecanoyl-[acp] <=> (3R)-3-Hydroxydecanoyl-[acyl-carrier protein]. (3R)-3-Hydroxydecanoyl-[acyl-carrier protein] + NADP+ <=> 3-Oxodecanoyl-[acp] + NADPH (R04534, EC 1.1.1.100). Catalysed by 3-oxoacyl-[acyl-carrier protein] reductase: GV829_01705, GV829_01945, GV829_02175, GV829_02180, GV829_02190, GV829_11615, fabG, GV829_13930.
15) (3R)-3-Hydroxydecanoyl-[acyl-carrier protein] <=> trans-Dec-2-enoyl-[acp]. (3R)-3-Hydroxydecanoyl-[acyl-carrier protein] <=> trans-Dec-2-enoyl-[acp] + H2O (R04535, EC 4.2.1.59). Catalysed by 3-hydroxyacyl-[acyl-carrier-protein] dehydratase: fabZ.
16) trans-Dec-2-enoyl-[acp] <=> Decanoyl-[acp]. Decanoyl-[acp] + NAD+ <=> trans-Dec-2-enoyl-[acp] + NADH + H+ (R04961, EC 1.3.1.9). Catalysed by enoyl-[acyl-carrier protein] reductase I: GV829_02620; enoyl-[acyl-carrier protein] reductase II: GV829_00895, GV829_11805. Alternatively: Decanoyl-[acp] + NADP+ <=> trans-Dec-2-enoyl-[acp] + NADPH + H+ (R04962, EC 1.3.1.10). Catalysed by enoyl-[acyl-carrier protein] reductase I: GV829_02620.
17) Decanoyl-[acp] + Malonyl-[acyl-carrier protein] <=> 3-Oxododecanoyl-[acp]. Decanoyl-[acp] + Malonyl-[acyl-carrier protein] <=> 3-Oxododecanoyl-[acp] + CO2 + Acyl-carrier protein (R04963, EC 2.3.1.179). Catalysed by 3-oxoacyl-[acyl-carrier-protein] synthase II: fabF.
18) 3-Oxododecanoyl-[acp] <=> (3R)-3-Hydroxydodecanoyl-[acyl-carrier protein]. (3R)-3-Hydroxydodecanoyl-[acyl-carrier protein] + NADP+ <=> 3-Oxododecanoyl-[acp] + NADPH + H+ (R04964, EC 1.1.1.100). Catalysed by 3-oxoacyl-[acyl-carrier protein] reductase: GV829_01705, GV829_01945, GV829_02175, GV829_02180, GV829_02190, GV829_11615, fabG, GV829_13930.
19) (3R)-3-Hydroxydodecanoyl-[acyl-carrier protein] <=> trans-Dodec-2-enoyl-[acp]. (3R)-3-Hydroxydodecanoyl-[acyl-carrier protein] <=> trans-Dodec-2-enoyl-[acp] + H2O (R04965, EC 4.2.1.59). Catalysed by 3-hydroxyacyl-[acyl-carrier-protein] dehydratase: fabZ.
20) trans-Dodec-2-enoyl-[acp] <=> Dodecanoyl-[acyl-carrier protein]. Dodecanoyl-[acyl-carrier protein] + NAD+ <=> trans-Dodec-2-enoyl-[acp] + NADH + H+ (R04724, EC 1.3.1.9). Catalysed by enoyl-[acyl-carrier protein] reductase I: GV829_02620; enoyl-[acyl-carrier protein] reductase II: GV829_00895, GV829_11805. Alternatively: Dodecanoyl-[acyl-carrier protein] + NADP+ <=> trans-Dodec-2-enoyl-[acp] + NADPH + H+ (R04725, EC 1.3.1.10). Catalysed by enoyl-[acyl-carrier protein] reductase I: GV829_02620.
21) Dodecanoyl-[acyl-carrier protein] + Malonyl-[acyl-carrier protein] <=> 3-Oxotetradecanoyl-[acp]. Dodecanoyl-[acyl-carrier protein] + Malonyl-[acyl-carrier protein] <=> 3-Oxotetradecanoyl-[acp] + CO2 + Acyl-carrier protein (R04726, EC 2.3.1.179). Catalysed by 3-oxoacyl-[acyl-carrier-protein] synthase II: fabF.
22) 3-Oxotetradecanoyl-[acp] <=> (3R)-3-Hydroxytetradecanoyl-[acyl-carrier protein]. (3R)-3-Hydroxytetradecanoyl-[acyl-carrier protein] + NADP+ <=> 3-Oxotetradecanoyl-[acp] + NADPH + H+ (R04566, EC 1.1.1.100). Catalysed by 3-oxoacyl-[acyl-carrier protein] reductase: GV829_01705, GV829_01945, GV829_02175, GV829_02180, GV829_02190, GV829_11615, fabG, GV829_13930.
23) (3R)-3-Hydroxytetradecanoyl-[acyl-carrier protein] <=> trans-Tetradec-2-enoyl-[acp]. (3R)-3-Hydroxytetradecanoyl-[acyl-carrier protein] <=> trans-Tetradec-2-enoyl-[acp] + H2O (R04568, EC 4.2.1.59). Catalysed by 3-hydroxyacyl-[acyl-carrier-protein] dehydratase: fabZ.
24) trans-Tetradec-2-enoyl-[acp] <=> Tetradecanoyl-[acp]. Tetradecanoyl-[acp] + NAD+ <=> trans-Tetradec-2-enoyl-[acp] + NADH + H+ (R04966, EC 1.3.1.9). Catalysed by enoyl-[acyl-carrier protein] reductase I: GV829_02620; enoyl-[acyl-carrier protein] reductase II: GV829_00895, GV829_11805. Alternatively: Tetradecanoyl-[acp] + NADP+ <=> trans-Tetradec-2-enoyl-[acp] + NADPH + H+ (R04967, EC 1.3.1.10). Catalysed by enoyl-[acyl-carrier protein] reductase I: GV829_02620.
25) Tetradecanoyl-[acp] + Malonyl-[acyl-carrier protein] <=> 3-Oxohexadecanoyl-[acp]. Tetradecanoyl-[acp] + Malonyl-[acyl-carrier protein] <=> 3-Oxohexadecanoyl-[acp] + CO2 + Acyl-carrier protein (R04968, EC 2.3.1.179). Catalysed by 3-oxoacyl-[acyl-carrier-protein] synthase II: fabF.
26) 3-Oxohexadecanoyl-[acp] <=> (3R)-3-Hydroxypalmitoyl-[acyl-carrier protein]. (3R)-3-Hydroxypalmitoyl-[acyl-carrier protein] + NADP+ <=> 3-Oxohexadecanoyl-[acp] + NADPH + H+ (R04543, EC 1.1.1.100). Catalysed by 3-oxoacyl-[acyl-carrier protein] reductase: GV829_01705, GV829_01945, GV829_02175, GV829_02180, GV829_02190, GV829_11615, fabG, GV829_13930.
27) (3R)-3-Hydroxypalmitoyl-[acyl-carrier protein] <=> trans-Hexadec-2-enoyl-[acp]. (3R)-3-Hydroxypalmitoyl-[acyl-carrier protein] <=> trans-Hexadec-2-enoyl-[acp] + H2O (R04544, EC 4.2.1.59). Catalysed by 3-hydroxyacyl-[acyl-carrier-protein] dehydratase: fabZ.
28) trans-Hexadec-2-enoyl-[acp] <=> Hexadecanoyl-[acp]. Hexadecanoyl-[acp] + NAD+ <=> trans-Hexadec-2-enoyl-[acp] + NADH + H+ (R04969, EC 1.3.1.9). Catalysed by enoyl-[acyl-carrier protein] reductase I: GV829_02620; enoyl-[acyl-carrier protein] reductase II: GV829_00895, GV829_11805. Alternatively: Hexadecanoyl-[acp] + NADP+ <=> trans-Hexadec-2-enoyl-[acp] + NADPH + H+ (R04970, EC 1.3.1.10). Catalysed by enoyl-[acyl-carrier protein] reductase I: GV829_02620.

[beta-Oxidation (module M00087, complete in this genome)]
1) Palmitoyl-CoA <=> trans-Hexadec-2-enoyl-CoA. Palmitoyl-CoA + FAD <=> trans-Hexadec-2-enoyl-CoA + FADH2 (R01279, EC 1.3.8.7). Catalysed by acyl-CoA dehydrogenase: GV829_01700, GV829_02280, GV829_02845, GV829_03050, GV829_03745, GV829_03755, GV829_03905, GV829_05615, GV829_06730.
2) trans-Hexadec-2-enoyl-CoA <=> (S)-3-Hydroxyhexadecanoyl-CoA. (S)-3-Hydroxyhexadecanoyl-CoA <=> trans-Hexadec-2-enoyl-CoA + H2O (R04738, EC 4.2.1.17). Catalysed by enoyl-CoA hydratase: GV829_01420.
3) (S)-3-Hydroxyhexadecanoyl-CoA <=> 3-Oxopalmitoyl-CoA. (S)-3-Hydroxyhexadecanoyl-CoA + NAD+ <=> 3-Oxopalmitoyl-CoA + NADH + H+ (R04737, EC 1.1.1.35). Catalysed by 3-hydroxyacyl-CoA dehydrogenase: GV829_03780.
4) 3-Oxopalmitoyl-CoA <=> Tetradecanoyl-CoA + Acetyl-CoA. Reaction R03991. No gene is listed for this step.
5) Tetradecanoyl-CoA <=> trans-Tetradec-2-enoyl-CoA. Tetradecanoyl-CoA + FAD <=> trans-Tetradec-2-enoyl-CoA + FADH2 (R03990, EC 1.3.8.7). Catalysed by acyl-CoA dehydrogenase: GV829_01700, GV829_02280, GV829_02845, GV829_03050, GV829_03745, GV829_03755, GV829_03905, GV829_05615, GV829_06730.
6) trans-Tetradec-2-enoyl-CoA <=> (S)-3-Hydroxytetradecanoyl-CoA. (S)-3-Hydroxytetradecanoyl-CoA <=> trans-Tetradec-2-enoyl-CoA + H2O (R04740, EC 4.2.1.17). Catalysed by enoyl-CoA hydratase: GV829_01420.
7) (S)-3-Hydroxytetradecanoyl-CoA <=> 3-Oxotetradecanoyl-CoA. (S)-3-Hydroxytetradecanoyl-CoA + NAD+ <=> 3-Oxotetradecanoyl-CoA + NADH (R04739, EC 1.1.1.35). Catalysed by 3-hydroxyacyl-CoA dehydrogenase: GV829_03780.
8) 3-Oxotetradecanoyl-CoA <=> Lauroyl-CoA + Acetyl-CoA. Reaction R03858. No gene is listed for this step.
9) Lauroyl-CoA <=> 2-trans-Dodecenoyl-CoA. Lauroyl-CoA + FAD <=> 2-trans-Dodecenoyl-CoA + FADH2 (R03857, EC 1.3.8.7). Catalysed by acyl-CoA dehydrogenase: GV829_01700, GV829_02280, GV829_02845, GV829_03050, GV829_03745, GV829_03755, GV829_03905, GV829_05615, GV829_06730.
10) 2-trans-Dodecenoyl-CoA <=> (S)-3-Hydroxydodecanoyl-CoA. (S)-3-Hydroxydodecanoyl-CoA <=> 2-trans-Dodecenoyl-CoA + H2O (R04170, EC 4.2.1.17). Catalysed by enoyl-CoA hydratase: GV829_01420.
11) (S)-3-Hydroxydodecanoyl-CoA <=> 3-Oxododecanoyl-CoA. (S)-3-Hydroxydodecanoyl-CoA + NAD+ <=> 3-Oxododecanoyl-CoA + NADH + H+ (R04741, EC 1.1.1.35). Catalysed by 3-hydroxyacyl-CoA dehydrogenase: GV829_03780.
12) 3-Oxododecanoyl-CoA <=> Decanoyl-CoA + Acetyl-CoA. Reaction R04742. No gene is listed for this step.
13) Decanoyl-CoA <=> trans-Dec-2-enoyl-CoA. Decanoyl-CoA + FAD <=> trans-Dec-2-enoyl-CoA + FADH2 (R04754, EC 1.3.8.7). Catalysed by acyl-CoA dehydrogenase: GV829_01700, GV829_02280, GV829_02845, GV829_03050, GV829_03745, GV829_03755, GV829_03905, GV829_05615, GV829_06730.
14) trans-Dec-2-enoyl-CoA <=> (S)-Hydroxydecanoyl-CoA. (S)-Hydroxydecanoyl-CoA <=> trans-Dec-2-enoyl-CoA + H2O (R04744, EC 4.2.1.17). Catalysed by enoyl-CoA hydratase: GV829_01420.
15) (S)-Hydroxydecanoyl-CoA <=> 3-Oxodecanoyl-CoA. (S)-Hydroxydecanoyl-CoA + NAD+ <=> 3-Oxodecanoyl-CoA + NADH + H+ (R04743, EC 1.1.1.35). Catalysed by 3-hydroxyacyl-CoA dehydrogenase: GV829_03780.
16) 3-Oxodecanoyl-CoA <=> Octanoyl-CoA + Acetyl-CoA. Reaction R03778. No gene is listed for this step.
17) Octanoyl-CoA <=> trans-Oct-2-enoyl-CoA. Octanoyl-CoA + FAD <=> trans-Oct-2-enoyl-CoA + FADH2 (R03777, EC 1.3.8.7). Catalysed by acyl-CoA dehydrogenase: GV829_01700, GV829_02280, GV829_02845, GV829_03050, GV829_03745, GV829_03755, GV829_03905, GV829_05615, GV829_06730.
18) trans-Oct-2-enoyl-CoA <=> (S)-3-Hydroxyoctanoyl-CoA. (S)-3-Hydroxyoctanoyl-CoA <=> trans-Oct-2-enoyl-CoA + H2O (R04746, EC 4.2.1.17). Catalysed by enoyl-CoA hydratase: GV829_01420.
19) (S)-3-Hydroxyoctanoyl-CoA <=> 3-Oxooctanoyl-CoA. (S)-3-Hydroxyoctanoyl-CoA + NAD+ <=> 3-Oxooctanoyl-CoA + NADH + H+ (R04745, EC 1.1.1.35). Catalysed by 3-hydroxyacyl-CoA dehydrogenase: GV829_03780.
20) 3-Oxooctanoyl-CoA <=> Hexanoyl-CoA + Acetyl-CoA. Reaction R04747. No gene is listed for this step.
21) Hexanoyl-CoA <=> trans-Hex-2-enoyl-CoA. Hexanoyl-CoA + FAD <=> trans-Hex-2-enoyl-CoA + FADH2 (R04751, EC 1.3.8.7). Catalysed by acyl-CoA dehydrogenase: GV829_01700, GV829_02280, GV829_02845, GV829_03050, GV829_03745, GV829_03755, GV829_03905, GV829_05615, GV829_06730.
22) trans-Hex-2-enoyl-CoA <=> (S)-Hydroxyhexanoyl-CoA. (S)-Hydroxyhexanoyl-CoA <=> trans-Hex-2-enoyl-CoA + H2O (R04749, EC 4.2.1.17). Catalysed by enoyl-CoA hydratase: GV829_01420.
23) (S)-Hydroxyhexanoyl-CoA <=> 3-Oxohexanoyl-CoA. (S)-Hydroxyhexanoyl-CoA + NAD+ <=> 3-Oxohexanoyl-CoA + NADH + H+ (R04748, EC 1.1.1.35). Catalysed by 3-hydroxyacyl-CoA dehydrogenase: GV829_03780.
24) 3-Oxohexanoyl-CoA <=> Butanoyl-CoA + Acetyl-CoA. Acetyl-CoA + Butanoyl-CoA <=> CoA + 3-Oxohexanoyl-CoA (R01177, EC 2.3.1.9). Catalysed by acetyl-CoA C-acetyltransferase: GV829_01920, GV829_02825, GV829_03030, GV829_03055, GV829_03220, GV829_03900, GV829_07975, GV829_11770.
25) Butanoyl-CoA <=> Crotonoyl-CoA. Butanoyl-CoA + FAD <=> FADH2 + Crotonoyl-CoA (R01175, EC 1.3.8.7). Catalysed by acyl-CoA dehydrogenase: GV829_01700, GV829_02280, GV829_02845, GV829_03050, GV829_03745, GV829_03755, GV829_03905, GV829_05615, GV829_06730.
26) Crotonoyl-CoA <=> (S)-3-Hydroxybutanoyl-CoA. (S)-3-Hydroxybutanoyl-CoA <=> Crotonoyl-CoA + H2O (R03026, EC 4.2.1.17). Catalysed by enoyl-CoA hydratase: GV829_01420.
27) (S)-3-Hydroxybutanoyl-CoA <=> Acetoacetyl-CoA. (S)-3-Hydroxybutanoyl-CoA + NAD+ <=> Acetoacetyl-CoA + NADH + H+ (R01975, EC 1.1.1.35). Catalysed by 3-hydroxyacyl-CoA dehydrogenase: GV829_03780.
28) Acetoacetyl-CoA <=> Acetyl-CoA. 2 Acetyl-CoA <=> CoA + Acetoacetyl-CoA (R00238, EC 2.3.1.9). Catalysed by acetyl-CoA C-acetyltransferase: GV829_01920, GV829_02825, GV829_03030, GV829_03055, GV829_03220, GV829_03900, GV829_07975, GV829_11770.

[Citrate cycle (TCA cycle, Krebs cycle) (module M00009, complete in this genome)]
1) Acetyl-CoA + Oxaloacetate <=> Citrate. Citrate + CoA <=> Acetyl-CoA + H2O + Oxaloacetate (R00351, EC 2.3.3.1). Catalysed by citrate synthase: GV829_10495.
2) Citrate <=> Isocitrate. Citrate <=> cis-Aconitate + H2O (R01325, EC 4.2.1.3). Catalysed by aconitate hydratase: acnA (GV829_03725). Then: Isocitrate <=> cis-Aconitate + H2O (R01900, EC 4.2.1.3). Catalysed by aconitate hydratase: acnA. Alternatively: Citrate <=> Isocitrate (R01324, EC 4.2.1.3). Catalysed by aconitate hydratase: acnA.
3) Isocitrate <=> 2-Oxoglutarate. Isocitrate + NADP+ <=> Oxalosuccinate + NADPH + H+ (R01899, EC 1.1.1.42). Catalysed by isocitrate dehydrogenase: GV829_12590. Then: Oxalosuccinate <=> 2-Oxoglutarate + CO2 (R00268, EC 1.1.1.42). Catalysed by isocitrate dehydrogenase: GV829_12590. Alternatively: Isocitrate + NADP+ <=> 2-Oxoglutarate + CO2 + NADPH + H+ (R00267, EC 1.1.1.42). Catalysed by isocitrate dehydrogenase: GV829_12590.
4) 2-Oxoglutarate + Enzyme N6-(lipoyl)lysine => [Dihydrolipoyllysine-residue succinyltransferase] S-succinyldihydrolipoyllysine. 2-Oxoglutarate + Thiamin diphosphate <=> 3-Carboxy-1-hydroxypropyl-ThPP + CO2 (R00621, EC 1.2.4.2). Catalysed by 2-oxoglutarate dehydrogenase E1 component: GV829_01290. Then: 3-Carboxy-1-hydroxypropyl-ThPP + Enzyme N6-(lipoyl)lysine <=> [Dihydrolipoyllysine-residue succinyltransferase] S-succinyldihydrolipoyllysine + Thiamin diphosphate (R03316, EC 1.2.4.2). Catalysed by 2-oxoglutarate dehydrogenase E1 component: GV829_01290. Alternatively: 2-Oxoglutarate + Enzyme N6-(lipoyl)lysine <=> [Dihydrolipoyllysine-residue succinyltransferase] S-succinyldihydrolipoyllysine + CO2 (R01700, EC 1.2.4.2). Catalysed by 2-oxoglutarate dehydrogenase E1 component: GV829_01290.
5) [Dihydrolipoyllysine-residue succinyltransferase] S-succinyldihydrolipoyllysine => Succinyl-CoA + Enzyme N6-(dihydrolipoyl)lysine. Succinyl-CoA + Enzyme N6-(dihydrolipoyl)lysine <=> CoA + [Dihydrolipoyllysine-residue succinyltransferase] S-succinyldihydrolipoyllysine (R02570, EC 2.3.1.61). Catalysed by 2-oxoglutarate dehydrogenase E2 component (dihydrolipoamide succinyltransferase): odhB (GV829_01285).
6) Enzyme N6-(dihydrolipoyl)lysine <=> Enzyme N6-(lipoyl)lysine. Enzyme N6-(dihydrolipoyl)lysine + NAD+ <=> Enzyme N6-(lipoyl)lysine + NADH + H+ (R07618, EC 1.8.1.4). Catalysed by dihydrolipoyl dehydrogenase: lpdA (GV829_01280), lpdA (GV829_12205).
Alternative to steps 4-5: 2-Oxoglutarate <=> Succinyl-CoA. 2 Reduced ferredoxin + Succinyl-CoA + CO2 + 2 H+ <=> 2 Oxidized ferredoxin + 2-Oxoglutarate + CoA (R01197, EC 1.2.7.11, 1.2.7.3). Catalysed by 2-oxoglutarate/2-oxoacid ferredoxin oxidoreductase subunit alpha: GV829_11870; 2-oxoglutarate/2-oxoacid ferredoxin oxidoreductase subunit beta: GV829_11875.
7) Succinyl-CoA <=> Succinate. ATP + Succinate + CoA <=> ADP + Orthophosphate + Succinyl-CoA (R00405, EC 6.2.1.5). Catalysed by succinyl-CoA synthetase alpha subunit: sucD (GV829_01295); succinyl-CoA synthetase beta subunit: sucC (GV829_02905).
8) Succinate <=> Fumarate. Quinone + Succinate <=> Hydroquinone + Fumarate (R02164, EC 1.3.5.1). Catalysed by succinate dehydrogenase flavoprotein subunit: GV829_13900; succinate dehydrogenase iron-sulfur subunit: GV829_01315; succinate dehydrogenase cytochrome b subunit: sdhC (GV829_13910); succinate dehydrogenase membrane anchor subunit: sdhD (GV829_13905).
9) Fumarate <=> (S)-Malate. (S)-Malate <=> Fumarate + H2O (R01082, EC 4.2.1.2). Catalysed by fumarate hydratase, class I: GV829_05455; fumarate hydratase, class II: fumC (GV829_03860).
10) (S)-Malate <=> Oxaloacetate. (S)-Malate + NAD+ <=> Oxaloacetate + NADH + H+ (R00342, EC 1.1.1.37). Catalysed by malate dehydrogenase: mdh (GV829_01300).

[Tetrahydrofolate biosynthesis, GTP => THF (module M00126, complete in this genome)]
1) GTP <=> Formamidopyrimidine nucleoside triphosphate. GTP + H2O <=> Formamidopyrimidine nucleoside triphosphate (R00428, EC 3.5.4.16). Catalysed by GTP cyclohydrolase IA: folE (GV829_12965).
2) Formamidopyrimidine nucleoside triphosphate <=> 2,5-Diaminopyrimidine nucleoside triphosphate. Formamidopyrimidine nucleoside triphosphate + H2O <=> 2,5-Diaminopyrimidine nucleoside triphosphate + Formate (R05046, EC 3.5.4.16). Catalysed by GTP cyclohydrolase IA: folE.
3) 2,5-Diaminopyrimidine nucleoside triphosphate <=> 2,5-Diamino-6-(5'-triphosphoryl-3',4'-trihydroxy-2'-oxopentyl)-amino-4-oxopyrimidine (R05048, EC 3.5.4.16). Catalysed by GTP cyclohydrolase IA: folE.
4) 2,5-Diamino-6-(5'-triphosphoryl-3',4'-trihydroxy-2'-oxopentyl)-amino-4-oxopyrimidine <=> 7,8-Dihydroneopterin 3'-triphosphate. 7,8-Dihydroneopterin 3'-triphosphate + H2O <=> 2,5-Diamino-6-(5'-triphosphoryl-3',4'-trihydroxy-2'-oxopentyl)-amino-4-oxopyrimidine (R04639, EC 3.5.4.16). Catalysed by GTP cyclohydrolase IA: folE.
5) 7,8-Dihydroneopterin 3'-triphosphate <=> Dihydroneopterin phosphate. Reaction R04638. No gene is listed for this step.
6) Dihydroneopterin phosphate <=> 7,8-Dihydroneopterin. Reaction R04621. No gene is listed for this step.
Alternative to steps 5-6: 7,8-Dihydroneopterin 3'-triphosphate <=> 7,8-Dihydroneopterin. 7,8-Dihydroneopterin 3'-triphosphate + 3 H2O <=> 7,8-Dihydroneopterin + 3 Orthophosphate (R04620, EC 3.1.3.1). Catalysed by alkaline phosphatase D: GV829_06590, GV829_07110, GV829_11180.
7) 7,8-Dihydroneopterin <=> 6-(Hydroxymethyl)-7,8-dihydropterin. 7,8-Dihydroneopterin <=> Glycolaldehyde + 6-(Hydroxymethyl)-7,8-dihydropterin (R03504, EC 4.1.2.25). Catalysed by 7,8-dihydroneopterin aldolase/epimerase/oxygenase: GV829_03625.
8) 6-(Hydroxymethyl)-7,8-dihydropterin <=> 6-Hydroxymethyl-7,8-dihydropterin diphosphate. ATP + 6-(Hydroxymethyl)-7,8-dihydropterin <=> AMP + 6-Hydroxymethyl-7,8-dihydropterin diphosphate (R03503, EC 2.7.6.3). Catalysed by 2-amino-4-hydroxy-6-hydroxymethyldihydropteridine diphosphokinase: folK (GV829_11850).
9) From the product of step 7: 6-(Hydroxymethyl)-7,8-dihydropterin <=> Dihydropteroate. 6-(Hydroxymethyl)-7,8-dihydropterin + 4-Aminobenzoate <=> Dihydropteroate + H2O (R03066, EC 2.5.1.15). Catalysed by dihydropteroate synthase: folP (GV829_13625); dihydropteroate synthase type 1: sul1 (GV829_08800).
10) From the product of step 8: 6-Hydroxymethyl-7,8-dihydropterin diphosphate <=> Dihydropteroate. 6-Hydroxymethyl-7,8-dihydropterin diphosphate + 4-Aminobenzoate <=> Diphosphate + Dihydropteroate (R03067, EC 2.5.1.15). Catalysed by dihydropteroate synthase: folP; dihydropteroate synthase type 1: sul1.
11) Dihydropteroate <=> Dihydrofolate. ATP + Dihydropteroate + L-Glutamate <=> ADP + Orthophosphate + Dihydrofolate (R02237, EC 6.3.2.12, 6.3.2.17). Catalysed by dihydrofolate synthase / folylpolyglutamate synthase: GV829_10635.
12) Dihydrofolate <=> Tetrahydrofolate. Tetrahydrofolate + NAD+ <=> Dihydrofolate + NADH + H+ (R00936, EC 1.5.1.3). Catalysed by dihydrofolate reductase: GV829_00520. Alternatively: Tetrahydrofolate + NADP+ <=> Dihydrofolate + NADPH + H+ (R00939, EC 1.5.1.3). Catalysed by dihydrofolate reductase: GV829_00520.

[De novo purine biosynthesis, PRPP + glutamine => IMP (module M00048, complete in this genome)]
1) 5-Phospho-alpha-D-ribose 1-diphosphate + L-Glutamine <=> 5-Phosphoribosylamine. 5-Phosphoribosylamine + Diphosphate + L-Glutamate <=> L-Glutamine + 5-Phospho-alpha-D-ribose 1-diphosphate + H2O (R01072, EC 2.4.2.14). Catalysed by amidophosphoribosyltransferase: GV829_11910.
2) 5-Phosphoribosylamine <=> 5'-Phosphoribosylglycinamide. ATP + 5-Phosphoribosylamine + Glycine <=> ADP + Orthophosphate + 5'-Phosphoribosylglycinamide (R04144, EC 6.3.4.13). Catalysed by phosphoribosylamine---glycine ligase: purD (GV829_06535).
3) 5'-Phosphoribosylglycinamide <=> 5'-Phosphoribosyl-N-formylglycinamide. 10-Formyltetrahydrofolate + 5'-Phosphoribosylglycinamide <=> Tetrahydrofolate + 5'-Phosphoribosyl-N-formylglycinamide (R04325, EC 2.1.2.2). Catalysed by phosphoribosylglycinamide formyltransferase 1: GV829_09610. Alternatively: Formate + ATP + 5'-Phosphoribosylglycinamide <=> ADP + Orthophosphate + 5'-Phosphoribosyl-N-formylglycinamide (R06974, EC 6.3.1.21). Catalysed by phosphoribosylglycinamide formyltransferase 2: purT (GV829_00490).
4) 5'-Phosphoribosyl-N-formylglycinamide <=> 2-(Formamido)-N1-(5'-phosphoribosyl)acetamidine. ATP + 5'-Phosphoribosyl-N-formylglycinamide + L-Glutamine + H2O <=> ADP + Orthophosphate + 2-(Formamido)-N1-(5'-phosphoribosyl)acetamidine + L-Glutamate (R04463, EC 6.3.5.3). Catalysed by phosphoribosylformylglycinamidine synthase subunit PurS: purS (GV829_06960); phosphoribosylformylglycinamidine synthase subunit PurQ / glutaminase: purQ (GV829_06955); phosphoribosylformylglycinamidine synthase subunit PurL: purL (GV829_01150).
5) 2-(Formamido)-N1-(5'-phosphoribosyl)acetamidine <=> Aminoimidazole ribotide. ATP + 2-(Formamido)-N1-(5'-phosphoribosyl)acetamidine <=> ADP + Orthophosphate + Aminoimidazole ribotide (R04208, EC 6.3.3.1). Catalysed by phosphoribosylformylglycinamidine cyclo-ligase: GV829_09615.
6) Aminoimidazole ribotide <=> 5-Carboxyamino-1-(5-phospho-D-ribosyl)imidazole. ATP + Aminoimidazole ribotide + HCO3- <=> ADP + Orthophosphate + 5-Carboxyamino-1-(5-phospho-D-ribosyl)imidazole (R07404, EC 6.3.4.18). Catalysed by 5-(carboxyamino)imidazole ribonucleotide synthase: GV829_00525.
7) 5-Carboxyamino-1-(5-phospho-D-ribosyl)imidazole <=> 1-(5-Phospho-D-ribosyl)-5-amino-4-imidazolecarboxylate (R07405, EC 5.4.99.18). Catalysed by 5-(carboxyamino)imidazole ribonucleotide mutase: purE (GV829_00530).
8) 1-(5-Phospho-D-ribosyl)-5-amino-4-imidazolecarboxylate <=> 1-(5'-Phosphoribosyl)-5-amino-4-(N-succinocarboxamide)-imidazole. ATP + 1-(5-Phospho-D-ribosyl)-5-amino-4-imidazolecarboxylate + L-Aspartate <=> ADP + Orthophosphate + 1-(5'-Phosphoribosyl)-5-amino-4-(N-succinocarboxamide)-imidazole (R04591, EC 6.3.2.6). Catalysed by phosphoribosylaminoimidazole-succinocarboxamide synthase: GV829_06965.
9) 1-(5'-Phosphoribosyl)-5-amino-4-(N-succinocarboxamide)-imidazole <=> 1-(5'-Phosphoribosyl)-5-amino-4-imidazolecarboxamide. 1-(5'-Phosphoribosyl)-5-amino-4-(N-succinocarboxamide)-imidazole <=> Fumarate + 1-(5'-Phosphoribosyl)-5-amino-4-imidazolecarboxamide (R04559, EC 4.3.2.2). Catalysed by adenylosuccinate lyase: GV829_10670.
10) 1-(5'-Phosphoribosyl)-5-amino-4-imidazolecarboxamide <=> 1-(5'-Phosphoribosyl)-5-formamido-4-imidazolecarboxamide. 10-Formyltetrahydrofolate + 1-(5'-Phosphoribosyl)-5-amino-4-imidazolecarboxamide <=> Tetrahydrofolate + 1-(5'-Phosphoribosyl)-5-formamido-4-imidazolecarboxamide (R04560, EC 2.1.2.3). Catalysed by phosphoribosylaminoimidazolecarboxamide formyltransferase / IMP cyclohydrolase: purH (GV829_03930).
11) 1-(5'-Phosphoribosyl)-5-formamido-4-imidazolecarboxamide <=> IMP. IMP + H2O <=> 1-(5'-Phosphoribosyl)-5-formamido-4-imidazolecarboxamide (R01127, EC 3.5.4.10). Catalysed by phosphoribosylaminoimidazolecarboxamide formyltransferase / IMP cyclohydrolase: purH.

[Valine/isoleucine biosynthesis, pyruvate => valine / 2-oxobutanoate => isoleucine (module M00019, complete in this genome)]
1) Pyruvate <=> (S)-2-Acetolactate. (S)-2-Acetolactate + CO2 <=> 2 Pyruvate (R00226, EC 2.2.1.6). Catalysed by acetolactate synthase I/II/III large subunit: GV829_05750, GV829_09055, GV829_12700; acetolactate synthase I/III small subunit: ilvN (GV829_12705).
2) (S)-2-Acetolactate <=> 3-Hydroxy-3-methyl-2-oxobutanoic acid (R05071, EC 1.1.1.86). Catalysed by ketol-acid reductoisomerase: ilvC (GV829_12710).
3) 3-Hydroxy-3-methyl-2-oxobutanoic acid => (R)-2,3-Dihydroxy-3-methylbutanoate. (R)-2,3-Dihydroxy-3-methylbutanoate + NADP+ <=> 3-Hydroxy-3-methyl-2-oxobutanoic acid + NADPH + H+ (R04440, EC 1.1.1.86). Catalysed by ketol-acid reductoisomerase: ilvC.
Alternative to steps 2-3: (S)-2-Acetolactate => (R)-2,3-Dihydroxy-3-methylbutanoate. (R)-2,3-Dihydroxy-3-methylbutanoate + NADP+ <=> (S)-2-Acetolactate + NADPH + H+ (R04439, EC 1.1.1.86). Catalysed by ketol-acid reductoisomerase: ilvC.
4) (R)-2,3-Dihydroxy-3-methylbutanoate <=> 3-Methyl-2-oxobutanoic acid. (R)-2,3-Dihydroxy-3-methylbutanoate <=> 3-Methyl-2-oxobutanoic acid + H2O (R04441, EC 4.2.1.9). Catalysed by dihydroxy-acid dehydratase: ilvD (GV829_11990).
5) 3-Methyl-2-oxobutanoic acid <=> L-Valine. L-Valine + 2-Oxoglutarate <=> 3-Methyl-2-oxobutanoic acid + L-Glutamate (R01214, EC 2.6.1.42). Catalysed by branched-chain amino acid aminotransferase: GV829_02965, GV829_12215.
6) New starting compound: 2-Oxobutanoate <=> (S)-2-Aceto-2-hydroxybutanoate. Pyruvate + 2-Oxobutanoate <=> (S)-2-Aceto-2-hydroxybutanoate + CO2 (R08648, EC 2.2.1.6). Catalysed by acetolactate synthase I/II/III large subunit: GV829_05750, GV829_09055, GV829_12700; acetolactate synthase I/III small subunit: ilvN.
7) (S)-2-Aceto-2-hydroxybutanoate <=> (R)-3-Hydroxy-3-methyl-2-oxopentanoate (R05069, EC 1.1.1.86). Catalysed by ketol-acid reductoisomerase: ilvC.
8) (R)-3-Hydroxy-3-methyl-2-oxopentanoate => (R)-2,3-Dihydroxy-3-methylpentanoate. (R)-2,3-Dihydroxy-3-methylpentanoate + NADP+ <=> (R)-3-Hydroxy-3-methyl-2-oxopentanoate + NADPH + H+ (R05068, EC 1.1.1.86). Catalysed by ketol-acid reductoisomerase: ilvC.
9) (R)-2,3-Dihydroxy-3-methylpentanoate <=> (S)-3-Methyl-2-oxopentanoic acid. (R)-2,3-Dihydroxy-3-methylpentanoate <=> (S)-3-Methyl-2-oxopentanoic acid + H2O (R05070, EC 4.2.1.9). Catalysed by dihydroxy-acid dehydratase: ilvD.
10) (S)-3-Methyl-2-oxopentanoic acid <=> L-Isoleucine. L-Isoleucine + 2-Oxoglutarate <=> (S)-3-Methyl-2-oxopentanoic acid + L-Glutamate (R02199, EC 2.6.1.42). Catalysed by branched-chain amino acid aminotransferase: GV829_02965, GV829_12215.

[Histidine biosynthesis, PRPP => histidine (module M00026, complete in this genome)]
1) 5-Phospho-alpha-D-ribose 1-diphosphate <=> 1-(5-Phospho-D-ribosyl)-ATP. 1-(5-Phospho-D-ribosyl)-ATP + Diphosphate <=> ATP + 5-Phospho-alpha-D-ribose 1-diphosphate (R01071, EC 2.4.2.17). Catalysed by ATP phosphoribosyltransferase: GV829_01495; ATP phosphoribosyltransferase regulatory subunit: GV829_06270.
2) 1-(5-Phospho-D-ribosyl)-ATP <=> Phosphoribosyl-AMP. 1-(5-Phospho-D-ribosyl)-ATP + H2O <=> Phosphoribosyl-AMP + Diphosphate (R04035, EC 3.6.1.31). Catalysed by phosphoribosyl-ATP pyrophosphohydrolase: GV829_03830.
3) Phosphoribosyl-AMP <=> 5-(5-Phospho-D-ribosylaminoformimino)-1-(5-phosphoribosyl)-imidazole-4-carboxamide. Phosphoribosyl-AMP + H2O <=> 5-(5-Phospho-D-ribosylaminoformimino)-1-(5-phosphoribosyl)-imidazole-4-carboxamide (R04037, EC 3.5.4.19). Catalysed by phosphoribosyl-AMP cyclohydrolase: hisI (GV829_11915).
4) 5-(5-Phospho-D-ribosylaminoformimino)-1-(5-phosphoribosyl)-imidazole-4-carboxamide <=> N-(5'-Phospho-D-1'-ribulosylformimino)-5-amino-1-(5''-phospho-D-ribosyl)-4-imidazolecarboxamide (R04640, EC 5.3.1.16). Catalysed by phosphoribosylformimino-5-aminoimidazole carboxamide ribotide isomerase: hisA (GV829_03840).
